# Cardiolipin Biosynthesis CL(12:0/14:1(11Z)/22:0/22:1(11Z)) (PW006561)

Organism: Saccharomyces cerevisiae S288C
Source: YMDB

## Proteins
Probable 1-acyl-sn-glycerol-3-phosphate acyltransferase (SLC1, YDL052C, P33333); Glycerol-3-phosphate O-acyltransferase 1 (GPT1, YBL011W, P32784); Glycerol-3-phosphate O-acyltransferase 2 (GPT2, YKR067W, P36148); Lysophospholipid acyltransferase (ALE1, YOR175C, Q08548); CDP-diacylglycerol--glycerol-3-phosphate 3-phosphatidyltransferase (PGS1, YCL004W, P25578); Phosphatidate cytidylyltransferase (CDS1, YBR029C, P38221); Cardiolipin synthase (CRD1, YDL142C, Q07560); Lipase 5 (TGL5, YOR081C, Q12043); Lipase 4 (TGL4, YKR089C, P36165); Phosphatidylglycerophosphatase GEP4, mitochondrial (GEP4, YHR100C, P38812); Taz1p (N1NWI7); Cld1p (N1P9W4); Mitochondrial distribution and morphology protein 35 (MDM35, YKL053C-A, O60200); Mitochondrial distribution and morphology protein 10 (MDM10, YAL010C, P18409); Maintenance of mitochondrial morphology protein 1 (MMM1, YLL006W, P41800); Mitochondrial distribution and morphology protein 34 (MDM34, YGL219C, P53083); Phosphatidate cytidylyltransferase, mitochondrial (TAM41, YGR046W, P53230); Protein UPS1, mitochondrial (UPS1, YLR193C, Q05776); Lysophosphatidic acid:oleoyl-CoA acyltransferase 1 (LOA1, YPR139C, Q06508); Mitochondrial distribution and morphology protein 12 (MDM12, YOL009C, Q92328)

## Metabolites
Coenzyme A; Glycerol 3-phosphate; Pyrophosphate; LPA(16:0/0:0); Cytidine triphosphate; Palmityl-CoA; Dihydroxyacetone phosphate; Cytidine monophosphate; NADPH; NADP; hexadec-2-enoyl-CoA; palmitoyl-CoA; hydron; water; phosphate; PA(16:0/16:1(9Z)); CL(12:0/14:1(11Z)/22:0/22:1(11Z)); 1-MLCL(0:0/16:0/16:0/16:0); 2-MLCL(16:0/16:0/16:0/0:0); CDP-DG(12:0/14:1(11Z)); CDP-DG(16:0/16:0); PA(12:0/14:1(11Z)); PGP(16:0/16:0); PG(16:0/16:0); Glycerone phosphate

## Reactions of these enzymes among the pathway's metabolites
1. CDP-DG(16:0/16:0) + Glycerol 3-phosphate => PGP(16:0/16:0) + hydron + Cytidine monophosphate; enzyme: CDP-diacylglycerol--glycerol-3-phosphate 3-phosphatidyltransferase (PGS1)
2. PGP(16:0/16:0) + water => phosphate + PG(16:0/16:0); enzyme: Phosphatidylglycerophosphatase GEP4, mitochondrial (GEP4)
3. PG(16:0/16:0) + CDP-DG(16:0/16:0) => Cytidine monophosphate + Hydrogen Ion + CL(12:0/14:1(11Z)/22:0/22:1(11Z)); enzyme: Cardiolipin synthase (CRD1)
4. CL(12:0/14:1(11Z)/22:0/22:1(11Z)) => 1-MLCL(0:0/16:0/16:0/16:0); enzyme: Cld1p (N1P9W4)
5. PA(12:0/14:1(11Z)) + Hydrogen Ion + Cytidine triphosphate => Pyrophosphate + CDP-DG(12:0/14:1(11Z)); enzyme: Phosphatidate cytidylyltransferase (CDS1), Phosphatidate cytidylyltransferase, mitochondrial (TAM41)
6. CDP-DG(12:0/14:1(11Z)) + Glycerol 3-phosphate => PGP(16:0/16:0) + Hydrogen Ion + Cytidine monophosphate; enzyme: CDP-diacylglycerol--glycerol-3-phosphate 3-phosphatidyltransferase (PGS1)
7. 2-MLCL(16:0/16:0/16:0/0:0) => CL(12:0/14:1(11Z)/22:0/22:1(11Z)); enzyme: Taz1p (N1NWI7)